NM10 (wtscott31/megasphaera-mjr8396c-gem): L-glutamate degradation XI (reductive Stickland reaction)
Organism: an organism or community that the file does not name
21 reactions and 15 genes.

reaction | equation | compartment | EC | gene rule | PMID
L-Glutamate:NAD+ oxidoreductase (deaminating) | H2O + L-Glutamate + NAD <=> H+ + NH3 + 2-Oxoglutarate + NADH | cytosol | 1.4.1.2 | APHY01000011_1_29 or APHY01000069_1_15 | -
(S)-alpha-hydroxyglutarate dehydrogenase | NAD + (S)-2-Hydroxyglutarate <=> H+ + 2-Oxoglutarate + NADH | cytosol | 1.1.1.399 | APHY01000002_1_44 | -
rxn11732 | NAD + 2-Hydroxyglutarate <=> H+ + 2-Oxoglutarate + NADH | cytosol | 1.1.1.399 | APHY01000002_1_44 | -
KETOGLUTREDUCT-RXN | NAD + (R)-2-Hydroxyglutarate <=> H+ + 2-Oxoglutarate + NADH | cytosol | 1.1.1.399 | APHY01000002_1_44 | -
lactoyl-CoA:propanoate CoA-transferase | Propionate + Lactoyl-CoA <=> H+ + L-Lactate + Propionyl-CoA | cytosol | 2.8.3.1 | (APHY01000020_1_60 or APHY01000027_1_10 or APHY01000058_1_12 or APHY01000059_1_7 or APHY01000077_1_7) and APHY01000027_1_11 | -
Acetyl-CoA:propanoate CoA-transferase | Acetyl-CoA + Propionate <=> Acetate + Propionyl-CoA | cytosol | 2.8.3.1 | (APHY01000020_1_60 or APHY01000027_1_10 or APHY01000058_1_12 or APHY01000059_1_7 or APHY01000077_1_7) and APHY01000027_1_11 | -
Butanoyl-CoA:acetate CoA-transferase | Acetate + Butyryl-CoA <=> Acetyl-CoA + Butyrate | cytosol | 2.8.3.1, 2.8.3.8 | (APHY01000020_1_60 or APHY01000027_1_10 or APHY01000058_1_12 or APHY01000059_1_7 or APHY01000077_1_7) and APHY01000027_1_11 | -
Acetoacetyl-CoA:acetate CoA-transferase | Acetoacetyl-CoA + Acetate <=> Acetyl-CoA + Acetoacetate | cytosol | 2.8.3.1, 2.8.3.8 | (APHY01000027_1_10 or APHY01000058_1_12 or APHY01000059_1_7 or APHY01000077_1_7) and APHY01000027_1_11 | -
(E)-Glutaconate CoA-transferase | H+ + Acetyl-CoA + Glutaconic acid <=> Acetate + Glutaconyl-1-CoA | cytosol | 2.8.3.12 | - | -
(E)-Glutaconate CoA-transferase | H+ + Acetyl-CoA + 2-Hydroxyglutarate <=> Acetate + 2-Hydroxyglutaryl-CoA | cytosol | 2.8.3.12 | - | -
rxn03798 | Acetate + Lactoyl-CoA <=> H+ + L-Lactate + Acetyl-CoA | cytosol | 2.8.3.1 | (APHY01000020_1_60 or APHY01000027_1_10 or APHY01000058_1_12 or APHY01000059_1_7 or APHY01000077_1_7) and APHY01000027_1_11 | -
rxn03799 | H+ + Acetyl-CoA + Acrylate <=> Acetate + Acrylyl-CoA | cytosol | 2.8.3.12 | - | -
Acyl-CoA:acetate CoA-transferase | Acetate + Acyl-CoA => H+ + Acetyl-CoA + Alkanate | cytosol | 2.8.3.1, 2.8.3.8 | (APHY01000020_1_60 or APHY01000027_1_10 or APHY01000058_1_12 or APHY01000059_1_7 or APHY01000077_1_7) and APHY01000027_1_11 | -
3-hydroxy-5-oxohexanoyl-CoA:acetate CoA-transferase | H+ + Acetyl-CoA + 3-Hydroxy-5-oxohexanoate <=> Acetate + 3-Hydroxy-5-oxohexanoyl-CoA | cytosol | 2.8.3.1, 2.8.3.8 | (APHY01000020_1_60 or APHY01000027_1_10 or APHY01000058_1_12 or APHY01000059_1_7 or APHY01000077_1_7) and APHY01000027_1_11 | -
Acetyl-CoA:hexanoate-CoA transferase | Acetyl-CoA + Hexanoate <=> Acetate + Hexanoyl-CoA | cytosol | 2.8.3.1, 2.8.3.8 | (APHY01000020_1_60 or APHY01000027_1_10 or APHY01000058_1_12 or APHY01000059_1_7 or APHY01000077_1_7) and APHY01000027_1_11 | -
(E)-Glutaconate CoA-transferase | H+ + Acetyl-CoA + (R)-2-Hydroxyglutarate <=> Acetate + 2-Hydroxyglutaryl-CoA | cytosol | 2.8.3.12 | - | -
(E)-Glutaconate CoA-transferase | H+ + Acetyl-CoA + (S)-2-Hydroxyglutarate <=> Acetate + 2-Hydroxyglutaryl-CoA | cytosol | 2.8.3.12 | - | -
rxn02768 | H2O + Glutaconyl-1-CoA <=> 2-Hydroxyglutaryl-CoA | cytosol | 4.2.1.167 | APHY01000077_1_3 and APHY01000077_1_4 | -
Glutaconyl-1-CoA carboxy-lyase | Glutaconyl-1-CoA => CO2 + Crotonyl-CoA | cytosol | 1.3.8.6 | APHY01000022_1_78 or APHY01000030_1_9 or APHY01000077_1_2 or APHY01000108_1_1 | -
Butyryl-CoA dehydrogenase (Etf complex) | 2 NADH + Crotonyl-CoA + 2 Oxidizedferredoxin => 2 NAD + Butyryl-CoA + 2 Reducedferredoxin | cytosol | 1.3.1.109 | - | - Closed in the default model.
phenazine-1-carboxylic acid synthesis, step 2 | H2O + 2-amino-2-deoxyisochorismic acid => Pyruvate + H+ + trans-2,3-dihydro-3-hydroxyanthranilic acid | cytosol | 1.1.1.399 | APHY01000002_1_44 | -